BPE_RA11 (Devlin-Moyer/macaw): glycine betaine degradation I
Organism: an organism or community that the file does not name
3 reactions and 5 genes.

reaction | equation | compartment | EC | gene rule | PMID
L-serine dehydratase;L-serine deaminase;L-serine ammonia-lyase | L-serine => 2-aminoprop-2-enoate + H+ + H2O | system | - | BP0798 or BP1258 | -
sarcosine oxidase | oxygen + sarcosine + H2O => formaldehyde + glycine + hydrogen peroxide | system | 1.5.3.1 | BP2516 or BP2518 | -
5,10-methylenetetrahydrofolate:glycine hydroxymethyltransferase;serine hydroxymethyltransferase | L-serine + H4PteGlun <=> glycine + (-)CH2H4folate + H2O | system | 2.1.2.1 | BP2952 | -